One subsystem of Andres (Talon-Jost/SynCom), a genome-scale metabolic model of an organism or community that the file does not name: 9 reactions and 7 genes.

reaction | equation | compartment | EC | gene rule | PMID
5-Methyltetrahydrofolate:L-homocysteine S-methyltransferase | Homocysteine + 5-Methyltetrahydrofolate → L-Methionine + Tetrahydrofolate | cytosol | 2.1.1.13 | gnl_DSMZ_unitig_0_quiver_consensus_4209355_4212930 | -
Formate:tetrahydrofolate ligase (ADP-forming) | ATP + Formate + Tetrahydrofolate → Phosphate + ADP + 10-Formyltetrahydrofolate | cytosol | 6.3.4.3 | - | -
10-Formyltetrahydrofolate amidohydrolase | H2O + 10-Formyltetrahydrofolate → H+ + Formate + Tetrahydrofolate | cytosol | 3.5.1.10 | gnl_DSMZ_unitig_0_quiver_consensus_5548771_5547938 | -
5,10-Methylenetetrahydrofolate:glycine hydroxymethyltransferase | H2O + Glycine + 5-10-Methylenetetrahydrofolate ⇌ L-Serine + Tetrahydrofolate | cytosol | 2.1.2.1 | gnl_DSMZ_unitig_0_quiver_consensus_3557862_3559133 or gnl_DSMZ_unitig_0_quiver_consensus_6111511_6112755 or gnl_DSMZ_unitig_0_quiver_consensus_6486741_6485491 | -
5,10-methylenetetrahydromethanopterin:glycine hydroxymethyltransferase | L-Serine + H4MPT → H2O + Glycine + 5,10-Methylenetetrahydromethanopterin | cytosol | 2.1.2.1 | gnl_DSMZ_unitig_0_quiver_consensus_3557862_3559133 or gnl_DSMZ_unitig_0_quiver_consensus_6111511_6112755 or gnl_DSMZ_unitig_0_quiver_consensus_6486741_6485491 | - Closed in the default model.
5,10-Methenyltetrahydrofolate 5-hydrolase(decyclizing) | H2O + 5-10-Methenyltetrahydrofolate ⇌ H+ + 10-Formyltetrahydrofolate | cytosol | 3.5.4.9 | gnl_DSMZ_unitig_0_quiver_consensus_4615439_4616287 | -
5,10-methylenetetrahydrofolate:NADP+ oxidoreductase | NADP + 5-10-Methylenetetrahydrofolate ⇌ NADPH + 5-10-Methenyltetrahydrofolate | cytosol | 1.5.1.5 | gnl_DSMZ_unitig_0_quiver_consensus_4615439_4616287 | -
5-Formyltetrahydrofolate cyclo-ligase (ADP-forming) | ATP + 5-Formyltetrahydrofolate → Phosphate + ADP + 5-10-Methenyltetrahydrofolate | cytosol | 6.3.3.2 | - | -
5-methyltetrahydropteroyltri-L-glutamate:L-selenohomocysteine Se-methyltransferase | 5-Methyltetrahydropteroyltri-L-glutamate + Selenohomocysteine ⇌ Tetrahydropteroyltri-L-glutamate + Selenomethionine | cytosol | 2.1.1.14 | gnl_DSMZ_unitig_0_quiver_consensus_2408137_2410416 or gnl_DSMZ_unitig_0_quiver_consensus_4209355_4212930 | -

Subsystem: folate transformations I